glycolysis II (from fructose 6-phosphate) in an organism or community that the file does not name
Subsystem of Generated by homology with MetaCyc database (JunGeng/Microbiota-D3), a genome-scale metabolic model of an organism or community that the file does not name. It holds 8 reactions and 11 genes.

1. 6-phosphofructokinase;6-phosphofructose kinase (6PFRUCTPHOS-RXN), EC 2.7.1.11
   ATP + beta-D-fructofuranose 6-phosphate => ADP + beta-D-fructose 1,6-bisphosphate + H+  (system)
   Genes: WP_004846958.1 or WP_004847387.1 or WP_004848203.1

2. fructose-bisphosphate aldolase;fructose-1,6-bisphosphate aldolase;D-fructose-1,6-bisphosphate D-glyceraldehyde-3-phosphate-lyase (glycerone-phosphate-forming);fructose bisphosphate aldolase;D-fructose 1,6-bisphosphate aldolase (F16ALDOLASE-RXN), EC 4.1.2.13
   beta-D-fructose 1,6-bisphosphate <=> glycerone phosphate + D-glyceraldehyde 3-phosphate  (system)
   Genes: WP_004847590.1

3. triose phosphate isomerase;D-glyceraldehyde-3-phosphate aldose-ketose-isomerase;triosephosphate isomerase;triose-phosphate isomerase (TRIOSEPISOMERIZATION-RXN), EC 5.3.1.1
   D-glyceraldehyde 3-phosphate <=> glycerone phosphate  (system)
   Genes: WP_009242573.1 or WP_022003232.1

4. glyceraldehyde-3-phosphate dehydrogenase;NAD-dependent glyceraldehyde-3-phosphate dehydrogenase;NAD+-dependent glyceraldehyde-3-phosphate dehydrogenase;glyceraldehyde 3-phosphate dehydrogenase (GAPOXNPHOSPHN-RXN), EC 1.2.1.12
   D-glyceraldehyde 3-phosphate + NAD+ + phosphate <=> 3-phospho-D-glyceroyl-phosphate + NADH + H+  (system)
   Genes: WP_004846406.1

5. phosphoglycerate kinase;3-phosphoglycerate kinase (PHOSGLYPHOS-RXN), EC 2.7.2.3
   ATP + 3-phospho-D-glycerate <=> ADP + 3-phospho-D-glyceroyl-phosphate  (system)
   Genes: WP_009242573.1

6. 2,3-bisphosphoglycerate-independent phosphoglycerate mutase;2,3-bisphosphoglycerate-dependent phosphoglycerate mutase;cofactor-independent phosphoglycerate mutase (3PGAREARR-RXN), EC 5.4.2.12
   2-phospho-D-glycerate <=> 3-phospho-D-glycerate  (system)
   Genes: WP_004846470.1 or WP_022003231.1

7. enolase;phosphoglycerate enolase;phosphopyruvate hydratase (2PGADEHYDRAT-RXN), EC 4.2.1.11
   2-phospho-D-glycerate <=> phosphoenolpyruvate + H2O  (system)
   Genes: WP_004846107.1

8. pyruvate kinase (PEPDEPHOS-RXN), EC 2.7.1.40
   ADP + phosphoenolpyruvate + H+ => ATP + pyruvate  (system)
   Genes: WP_004846397.1